Cholesterol metabolism in Homo sapiens
Subsystem of blankName (saracardoso/Metabolic_Models), a genome-scale metabolic model of Homo sapiens. It holds 57 reactions and 31 genes.

reaction | equation | compartment | EC | gene rule | PMID
MAR01437 | acetoacetyl-CoA + acetyl-CoA + H2O -> CoA + H+ + HMG-CoA | cytosol | 2.3.3.10 | HMGCS1 | 7913309, 11087424, 11108725, 1358203, 7893153
MAR01451 | (R)-5-diphosphomevalonate + ATP -> ADP + CO2 + isopentenyl-pPP + Pi | cytosol | 4.1.1.33 | MVD | 8626466, 11108725, 12121718, 12520181, 12736493, 12913254, 14972328, 15467276, 17180682, 8626466, 9375384
MAR01457 | dimethylallyl-PP + isopentenyl-pPP -> geranyl-PP + PPi | cytosol | 2.5.1.1, 2.5.1.10, 2.5.1.29 | GGPS1 or FDPS | 10026212, 9741684, 16684881, 11108725, 12121718, 17180682, 7295734, 8119922, 8188698
MAR01460 | geranyl-PP + isopentenyl-pPP -> farnesyl-PP + PPi | cytosol | 2.5.1.1, 2.5.1.10, 2.5.1.29 | GGPS1 or FDPS | 10026212, 9741684, 16684881, 11108725, 12121718, 17180682, 7295734, 8119922, 8188698
MAR01531 | H+ + NADH + O2 + provitamin D3 -> 27alpha-hydroxy-7-dehydrocholesterol + H2O + NAD+ | cytosol | 1.14.13.15 | CYP27A1 | 11254748, 12581873
MAR01570 | H+ + NADPH + zymosterol -> cholestenol + NADP+ | cytosol | 1.3.1.72 | DHCR24 | 12162789, 9291139, 9638657
MAR01577 | HMG-CoA -> acetoacetate + acetyl-CoA | mitochondria | 4.1.3.4 | HMGCL or HMGCLL1 | 8440722, 164460, 8440722 Closed in the default model.
MAR01576 | acetoacetate + ATP + CoA -> acetoacetyl-CoA + AMP + PPi | mitochondria | 6.2.1.16 | AACS | 4073493
MAR03105 | acetoacetyl-CoA + CoA <-> 2 acetyl-CoA | peroxisome | 2.3.1.9 | ACAT2 | 10064897, 10806397, 1121274, 11330060, 15733928, 1679347, 16927236, 17236799, 1735445, 1979337, 3194209, 6131897, 6378901, 7911016, 8241273
MAR04630 | 2 H+ + HMG-CoA + 2 NADPH -> (R)-mevalonate + CoA + 2 NADP+ | peroxisome | 1.1.1.34 | HMGCR | 10698924, 11108725, 12454262, 3745272, 3883347 Closed in the default model.
Mevalonate Kinase (ATP) | (R)-mevalonate + ATP -> ADP + H+ + (R)-5-phosphomevalonate | peroxisome | 2.7.1.36 | MVK | 11111079
Phosphomevalonate Kinase | ATP + (R)-5-phosphomevalonate -> ADP + (R)-5-diphosphomevalonate | peroxisome | 2.7.4.2 | PMVK | 11111079
Diphosphomevalonate Decarboxylase | ATP + (R)-5-diphosphomevalonate -> ADP + CO2 + isopentenyl-pPP + Pi | peroxisome | 4.1.1.33 | MVD | 8188698
Dimethylallyltranstransferase | isopentenyl-pPP + dimethylallyl-PP -> PPi + geranyl-PP | peroxisome | 2.5.1.1 | FDPS | 8188698
Geranyltranstransferase | isopentenyl-pPP + geranyl-PP -> PPi + farnesyl-PP | peroxisome | 2.5.1.10 | FDPS | 8188698
Isopentenyl-Diphosphate D-Isomerase | isopentenyl-pPP <-> dimethylallyl-PP | peroxisome | 5.3.3.2 | IDI1 or IDI2 | 11111079
Hydroxymethylglutaryl Coenzyme A Lyase | HMG-CoA -> acetyl-CoA + acetoacetate | peroxisome | 4.1.3.4 | HMGCL | 11111079
Cytochrome P450 Lanosterol 14-Alpha-Demethylase (NADP) | 2 H+ + lanosterol + 3 NADPH + 3 O2 -> 4,4-dimethyl-5alpha-cholesta-8,14,24-trien-3beta-ol + formate + 4 H2O + 3 NADP+ | cytosol | 1.14.14.1 | CYP4F8 | 10405341
Cholesterol Monooxygenase | cholesterol + H+ + NADPH + O2 -> H2O + NADP+ + 20-hydroxycholesterol | mitochondria | - | - | 1525048 Closed in the default model.
Squalene Synthase | H+ + NADPH + 2 farnesyl-PP -> NADP+ + 2 PPi + squalene | endoplasmic reticulum | 2.5.1.21 | FDFT1 | 1318747
Squalene Epoxidase, Endoplasmic Reticular (NADP) | H+ + NADPH + O2 + squalene -> H2O + NADP+ + squalene 2,3-oxide | endoplasmic reticulum | 1.14.99.7 | SQLE | 1964954
Lanosterol Synthase | squalene 2,3-oxide -> lanosterol | endoplasmic reticulum | 5.4.99.7 | LSS | 17925399, 17925400, 18830876, 18830877
Lanosterol, NADPH:Oxygen Oxidoreductase (14-Methyl Cleaving) | 2 H+ + 3 NADPH + 3 O2 + lanosterol -> formate + 4 H2O + 3 NADP+ + 4,4-dimethyl-5alpha-cholesta-8,14,24-trien-3beta-ol | endoplasmic reticulum | 1.14.13.70 | CYP51A1 | 11969204, 7946524
C-14 Sterol Reductase | H+ + NADPH + 4,4-dimethyl-5alpha-cholesta-8,14,24-trien-3beta-ol -> NADP+ + 14-demethyllanosterol | endoplasmic reticulum | 1.3.1.70 | TM7SF2 | 16784888
C-4 Sterol Methyl Oxidase (4, 4-Dimethylzymosterol) | 3 H+ + 3 NADPH + 3 O2 + 14-demethyllanosterol -> 4 H2O + 3 NADP+ + 4alpha-carboxy-4beta-methyl-5alpha-cholesta-8,24-dien-3beta-ol | endoplasmic reticulum | 4.2.1.17 | MSMO1 | - Closed in the default model.
C-3 Sterol Dehydrogenase (4-Methylzymosterol) | NADP+ + 4alpha-carboxy-4beta-methyl-5alpha-cholesta-8,24-dien-3beta-ol -> CO2 + H+ + NADPH + 3-keto-4-methylzymosterol | endoplasmic reticulum | - | NSDHL | 10710235, 14506130
C-4 Methyl Sterol Oxidase | NADP+ + O2 + 3-keto-4-methylzymosterol -> CO2 + H+ + NADPH + Zymosterol Intermediate 2 | endoplasmic reticulum | - | NSDHL | -
C-3 Sterol Keto Reductase (Zymosterol) | H+ + NADPH + Zymosterol Intermediate 2 -> NADP+ + zymosterol | endoplasmic reticulum | 4.2.1.17 | HSD17B4 | 12829805
3-Beta-Hydroxysteroid-Delta (8), Delta (7)-Isomerase | zymosterol -> 5alpha-cholesta-7,24-dien-3beta-ol | endoplasmic reticulum | 5.3.3.5 | EBP | 10391219
Lathosterol Oxidase | H+ + NADPH + O2 + 5alpha-cholesta-7,24-dien-3beta-ol -> 2 H2O + NADP+ + 7-dehydrodesmosterol | endoplasmic reticulum | 1.3.3.2 | SC5D | 10344195
7-Dehydrocholesterol Reductase | H+ + NADPH + 7-dehydrodesmosterol -> NADP+ + desmosterol | endoplasmic reticulum | 1.3.1.21 | DHCR7 | 9465114
24-Dehydrocholesterol Reductase [Precursor] | FADH2 + desmosterol -> cholesterol + FAD | endoplasmic reticulum | 2.3.1.42 | DHCR24 | 17984220, 19520779, 19520780
Desmosterol Reductase | H+ + NADPH + desmosterol -> cholesterol + NADP+ | endoplasmic reticulum | - | DHCR24 | 17015489, 18216769, 6833883, 11229876
Lanosterol D24-Reductase | NADP+ + lathosterol <-> H+ + NADPH + 5alpha-cholesta-7,24-dien-3beta-ol | endoplasmic reticulum | 1.3.1.72 | DHCR24 | 7946524
Delta24-Sterol Reductase | H+ + NADPH + zymosterol <-> NADP+ + cholestenol | endoplasmic reticulum | 1.3.1.72 | DHCR24 | 12162789, 9291139, 9638657
3-Beta-Hydroxysteroid-Delta (8), Delta (7)-Isomerase | cholestenol -> lathosterol | endoplasmic reticulum | 5.3.3.5 | EBP | 10391219
Lathosterol Oxidase | H+ + NADPH + O2 + lathosterol -> 2 H2O + NADP+ + provitamin D3 | endoplasmic reticulum | 1.3.3.2 | SC5D or CYP7A1 | 10344195
7-Dehydrocholesterol Reductase | H+ + NADPH + provitamin D3 -> cholesterol + NADP+ | endoplasmic reticulum | 1.3.1.21 | DHCR7 | 15670717
5Alpha-Cholest-7-En-3Beta-Ol Delta7-Delta8-Isomerase | lathosterol <-> cholestenol | endoplasmic reticulum | 5.3.3.5 | EBP | 12133002, 4475632, 5810070
C-4 Methyl Sterol Oxidase | NAD+ + O2 + 3-keto-4-methylzymosterol -> CO2 + H+ + NADH + Zymosterol Intermediate 2 | endoplasmic reticulum | - | MSMO1 or NSDHL | -
Hydroxysteroid (17-Beta) Dehydrogenase 7 | 3 H+ + NADP+ + 3-keto-4-methylzymosterol <-> NADPH + 4alpha-methylzymosterol | endoplasmic reticulum | 1.1.1.270 | HSD17B7 | 10544267, 12732193, 12829805
Biosynthesis of Steroids Enzyme Catalyzed | 2 H2O + 4alpha-methylzymosterol -> CO2 + 6 H+ + zymosterol | endoplasmic reticulum | - | - | 11108725
C-3 Sterol Dehydrogenase (4-Methylzymosterol) | NAD+ + 4alpha-carboxy-4beta-methyl-5alpha-cholesta-8,24-dien-3beta-ol -> CO2 + H+ + NADH + 3-keto-4-methylzymosterol | endoplasmic reticulum | - | NSDHL | 12829805
4, 4-Dimethyl-5A-Cholesta-8, 24-Dien-3B-Ol:NADP+ D14-Oxidoreductase | NADP+ + 14-demethyllanosterol <-> H+ + NADPH + 4,4-dimethyl-5alpha-cholesta-8,14,24-trien-3beta-ol | endoplasmic reticulum | 1.3.1.70 | TM7SF2 | 11969204, 7946524
Methylsterol Monooxygenase | H+ + NADPH + 2 O2 + 14-demethyllanosterol -> 2 H2O + NADP+ + 4alpha-carboxy-4beta-methyl-5alpha-cholesta-8,24-dien-3beta-ol | endoplasmic reticulum | 1.14.13.72 | - | 14653780, 6299366, 7430141
Presqualene Diphosphate:Farnesyl-Diphosphate Farnesyltransferase | H+ + NADPH + presqualene-PP <-> NADP+ + PPi + squalene | endoplasmic reticulum | 2.5.1.21 | FDFT1 | 10449533, 1527001, 7864626, 8509416
Farnesyl-Diphosphate:Farnesyl-Diphosphate Farnesyltransferase | 2 farnesyl-PP <-> PPi + presqualene-PP | endoplasmic reticulum | 2.5.1.21 | FDFT1 | 11108725, 1527001, 17180682, 7864626, 8509416
RE3180C | 3 24,25-dihydrolanosterol + CO2 <-> 2 H2O + 3 4,4-Dimethylcholesta-8(9),14-Dien-3Beta-Ol + 4 One Carbon Unit | cytosol | - | - | 11111101
Delta14-Sterol Reductase | H+ + NADPH + 4,4-Dimethylcholesta-8(9),14-Dien-3Beta-Ol <-> 4,4-dimethyl-5alpha-cholesta-8-en-3-beta-ol + NADP+ | cytosol | 1.3.1.70 | TM7SF2 | 11111101
RE3181C | CO2 + 3 lanosterol -> 3 4,4-dimethyl-5alpha-cholesta-8,14,24-trien-3beta-ol + 2 H2O + 4 One Carbon Unit | cytosol | - | - | 11111101
Hydrolysis of 1-Gamma-Linolenoyl-Cholesterol, Cholesterol-Ester (18:3, Delta 6, 9, 12) | H2O + 1-Gamma-Linolenoyl-Cholesterol, Cholesterol-Ester (18:3, Delta 6, 9, 12) -> cholesterol + gamma-linolenate + H+ | lysosome | 3.1.1.13 | LIPA or CEL | 377822 Closed in the default model.
Hydrolysis of 1-Linoleoyl-Cholesterol, Cholesterol-Ester (18:2, Delta 9, 12) | H2O + 1-Linoleoyl-Cholesterol, Cholesterol-Ester (18:2, Delta 9, 12) -> cholesterol + H+ + linoleate | lysosome | 3.1.1.13 | LIPA or CEL | 377822 Closed in the default model.
Hydrolysis of 1-Vaccenoyl-Cholesterol, Cholesterol-Ester (18:1, Delta 11) | H2O + 1-Vaccenoyl-Cholesterol, Cholesterol-Ester (18:1, Delta 11) -> cholesterol + cis-vaccenic acid + H+ | lysosome | 3.1.1.13 | LIPA or CEL | 377822 Closed in the default model.
Hydrolysis of 1-Timnodnoyl-Cholesterol, Cholesterol-Ester (20:5, Delta 5, 8, 11, 14, 17) | H2O + 1-Timnodnoyl-Cholesterol, Cholesterol-Ester (20:5, Delta 5,8,11,14,17) -> cholesterol + EPA + H+ | lysosome | 3.1.1.13 | LIPA or CEL | 377822 Closed in the default model.
Hydrolysis of Cholesteryl Arachidonate, Cholesterol-Ester (20:4, Delta 5, 8, 11, 14) | H2O + Cholesteryl Arachidonate, Cholesterol-Ester (20:4, Delta 5,8,11,14) -> arachidonate + cholesterol + H+ | lysosome | 3.1.1.13 | LIPA or CEL | 377822 Closed in the default model.
Hydrolysis of Cholesteryl Docosahexanoate, Cholesterol-Ester (22:6, Delta 4, 7, 10, 13, 16, 19) | H2O + Cholesteryl Docosahexanoate, Cholesterol-Ester (22:6, Delta 4,7,10,13,16,19) -> cholesterol + DHA + H+ | lysosome | 3.1.1.13 | LIPA or CEL | 377822 Closed in the default model.
Formation of Mevalonate-Lactone | (R)-mevalonate + H+ -> H2O + Mevalonate-Lactone | cytosol | - | - | 11522061 Closed in the default model.

Genes: HMGCS1, MVD, GGPS1, FDPS, CYP27A1, DHCR24, AACS, HMGCL, HMGCLL1, ACAT2, HMGCR, TM7SF2, NSDHL, HSD17B4, MSMO1, DHCR7, EBP, IDI1, IDI2, CYP4F8, LSS, SC5D, CYP7A1, MVK, PMVK, SQLE, FDFT1, CYP51A1, HSD17B7, LIPA, CEL